One subsystem of L_lactis_310 (DriesClose/Validation-PaRMMoSaHN), a genome-scale metabolic model of an organism or community that the file does not name: 3 reactions and 1 gene.

- ATP + L-Glutamate + NH3 → Phosphate + H+ + ADP + L-Glutamine in the cytosol. L-Glutamate:ammonia ligase (ADP-forming) (EC 6.3.1.2), encoded by MAHDIM_12495.
- ATP + NH3 + Undecaprenyl-diphospho-N-acetylmuramoyl-(N-acetylglucosamine)-L-alanyl-D-glutamyl-L-lysyl-D-alanyl-D-alanine → Phosphate + H+ + ADP + Undecaprenyl-diphospho-N-acetylmuramoyl-(N-acetylglucosamine)-L-alanyl-D-glutaminyl-L-lysyl-D-alanyl-D-alanine in the cytosol. glutamine synthetase, putative (EC 6.3.1.2), encoded by MAHDIM_12495.
- ATP + NH3 + Undecaprenyl-diphospho-N-acetylmuramoyl--N-acetylglucosamine-L-ala-D-glu-meso-2-6-diaminopimeloyl-D-ala-D-ala → Phosphate + H+ + ADP + Undecaprenyl-diphospho-N-acetylmuramoyl-(N-acetylglucosamine)-L-alanyl-D-glutaminyl-meso-2,6-diaminopimeloyl-D-alanyl-D-alanine in the cytosol. glutamine synthetase, putative (EC 6.3.1.2), encoded by MAHDIM_12495.

Subsystem: L-aspartate degradation II (aerobic)